# Cardiolipin Biosynthesis CL(15:0/16:1(9Z)/18:0/23:1(9Z)) (PW011790)

Organism: Saccharomyces cerevisiae S288C
Source: YMDB

## Reactions of these enzymes among the pathway's metabolites
1. PA(15:0/16:1(9Z)) + Hydrogen Ion + Cytidine triphosphate => Pyrophosphate + CDP-DG(15:0/16:1(9Z)); enzyme: Phosphatidate cytidylyltransferase (CDS1), Phosphatidate cytidylyltransferase, mitochondrial (TAM41)
2. CDP-DG(15:0/16:1(9Z)) + Glycerol 3-phosphate => PGP(15:0/16:1(9Z)) + Hydrogen Ion + Cytidine monophosphate; enzyme: CDP-diacylglycerol--glycerol-3-phosphate 3-phosphatidyltransferase (PGS1)
3. PGP(15:0/16:1(9Z)) + Water => Phosphate + PG(15:0/16:1(9Z)); enzyme: Phosphatidylglycerophosphatase GEP4, mitochondrial (GEP4)
4. PG(15:0/16:1(9Z)) + CDP-DG(18:0/23:1(9Z)) => Cytidine monophosphate + Hydrogen Ion + CL(15:0/16:1(9Z)/18:0/23:1(9Z)); enzyme: Cardiolipin synthase (CRD1)
5. CL(15:0/16:1(9Z)/18:0/23:1(9Z)) => 1-MLCL(0:0/16:0/16:0/16:0); enzyme: Cld1p (N1P9W4)
6. 2-MLCL(16:0/16:0/16:0/0:0) => CL(15:0/16:1(9Z)/18:0/23:1(9Z)); enzyme: Taz1p (N1NWI7)

## Proteins
Probable 1-acyl-sn-glycerol-3-phosphate acyltransferase (SLC1, YDL052C, P33333); Glycerol-3-phosphate O-acyltransferase 1 (GPT1, YBL011W, P32784); Glycerol-3-phosphate O-acyltransferase 2 (GPT2, YKR067W, P36148); Lysophospholipid acyltransferase (ALE1, YOR175C, Q08548); CDP-diacylglycerol--glycerol-3-phosphate 3-phosphatidyltransferase (PGS1, YCL004W, P25578); Phosphatidate cytidylyltransferase (CDS1, YBR029C, P38221); Cardiolipin synthase (CRD1, YDL142C, Q07560); Lipase 5 (TGL5, YOR081C, Q12043); Lipase 4 (TGL4, YKR089C, P36165); Phosphatidylglycerophosphatase GEP4, mitochondrial (GEP4, YHR100C, P38812); Taz1p (N1NWI7); Cld1p (N1P9W4); Mitochondrial distribution and morphology protein 35 (MDM35, YKL053C-A, O60200); Mitochondrial distribution and morphology protein 10 (MDM10, YAL010C, P18409); Maintenance of mitochondrial morphology protein 1 (MMM1, YLL006W, P41800); Mitochondrial distribution and morphology protein 34 (MDM34, YGL219C, P53083); Phosphatidate cytidylyltransferase, mitochondrial (TAM41, YGR046W, P53230); Protein UPS1, mitochondrial (UPS1, YLR193C, Q05776); Lysophosphatidic acid:oleoyl-CoA acyltransferase 1 (LOA1, YPR139C, Q06508); Mitochondrial distribution and morphology protein 12 (MDM12, YOL009C, Q92328)

## Metabolites
Coenzyme A; Glycerol 3-phosphate; Pyrophosphate; LPA(16:0/0:0); Cytidine triphosphate; Palmityl-CoA; Dihydroxyacetone phosphate; Cytidine monophosphate; NADPH; NADP; hexadec-2-enoyl-CoA; palmitoyl-CoA; hydron; water; phosphate; PA(16:0/16:1(9Z)); CL(15:0/16:1(9Z)/18:0/23:1(9Z)); 1-MLCL(0:0/16:0/16:0/16:0); 2-MLCL(16:0/16:0/16:0/0:0); CDP-DG(15:0/16:1(9Z)); CDP-DG(18:0/23:1(9Z)); PA(15:0/16:1(9Z)); PGP(15:0/16:1(9Z)); PG(15:0/16:1(9Z)); Glycerone phosphate